# Thiamine metabolism - Altererythrobacter sp. N1
KEGG pathway altn00730
Organism: Altererythrobacter sp. N1 (Prokaryotes > Bacteria > Alphaproteobacteria > Altererythrobacter)
Genes are placed on KEGG's reference pathway by orthology. The organism may not use every step.
Only part of this genome's gene assignments is listed here.
Class: Metabolism > Metabolism of cofactors and vitamins

[Thiamine biosynthesis, archaea, AIR (+ NAD+) => TMP/TPP (module M00896, partly present)]
Step 1: Glycine + NAD+ => ADP-5-ethyl-4-methylthiazole-2-carboxylate. Reaction R12026.
Step 2: ADP-5-ethyl-4-methylthiazole-2-carboxylate => 2-(2-Carboxy-4-methylthiazol-5-yl)ethyl phosphate. Reaction R10711.
Step 3: New starting compound: Aminoimidazole ribotide => 4-Amino-2-methyl-5-(phosphooxymethyl)pyrimidine. Aminoimidazole ribotide + S-Adenosyl-L-methionine <=> 4-Amino-2-methyl-5-(phosphooxymethyl)pyrimidine + 5'-Deoxyadenosine + L-Methionine + Formate + CO (R03472, EC 4.1.99.17). Catalysed by phosphomethylpyrimidine synthase: thiC (LBX01_15965).
Step 4: 4-Amino-2-methyl-5-(phosphooxymethyl)pyrimidine => 4-Amino-5-hydroxymethyl-2-methylpyrimidine diphosphate. ATP + 4-Amino-2-methyl-5-(phosphooxymethyl)pyrimidine <=> ADP + 4-Amino-5-hydroxymethyl-2-methylpyrimidine diphosphate (R04509, EC 2.7.4.7). Catalysed by hydroxymethylpyrimidine/phosphomethylpyrimidine kinase: thiD (LBX01_15375).
Step 5: 4-Amino-5-hydroxymethyl-2-methylpyrimidine diphosphate + 2-(2-Carboxy-4-methylthiazol-5-yl)ethyl phosphate => Thiamin monophosphate. Reaction R10712.
Step 6: Thiamin monophosphate => Thiamin diphosphate. ATP + Thiamin monophosphate <=> ADP + Thiamin diphosphate (R00617, EC 2.7.4.16). Catalysed by thiamine-monophosphate kinase: thiL (LBX01_09010).

[Further reactions]
* 4-Amino-5-hydroxymethyl-2-methylpyrimidine => 4-Amino-2-methyl-5-(phosphooxymethyl)pyrimidine. ATP + 4-Amino-5-hydroxymethyl-2-methylpyrimidine <=> ADP + 4-Amino-2-methyl-5-(phosphooxymethyl)pyrimidine (R03471, EC 2.7.1.49). Catalysed by hydroxymethylpyrimidine/phosphomethylpyrimidine kinase: thiD.
* D-Glyceraldehyde 3-phosphate + Pyruvate => 1-Deoxy-D-xylulose 5-phosphate. Pyruvate + D-Glyceraldehyde 3-phosphate <=> 1-Deoxy-D-xylulose 5-phosphate + CO2 (R05636, EC 2.2.1.7). Catalysed by 1-deoxy-D-xylulose-5-phosphate synthase: dxs (LBX01_05380).
